One subsystem of Achromobacter xylosoxidans GCA_001299265.1 (cristalzucsd/Achromobacter_xylosoxidans), a genome-scale metabolic model of Achromobacter xylosoxidans: 6 reactions.
The model file names no subsystems; reactions are grouped by the subsystem or pathway that their identifiers have in BiGG, VMH, KEGG or MetaCyc, so a group may be only a fragment of its pathway.

Boundary reactions, cytoplasm, leaves the system: S-Adenosyl-4-methylthio-2-oxobutanoate; 5'-deoxyribose; Oxamate; Aminoacetaldehyde; P-Cresol; (2R,4S)-2-methyl-2,3,3,4-tetrahydroxytetrahydrofuran.

Subsystem: Intracellular demand